Cardiolipin Biosynthesis CL(12:0/i-12:0/14:0/a-21:0) (PW268852)

Organism: Mus musculus
Category: Metabolic
Propagated by homology from PW194362

Summary:
Cardiolipin (CL) is an important component of the inner mitochondrial membrane where it constitutes about 20% of the total lipid composition. It is essential for the optimal function of numerous enzymes that are involved in mitochondrial energy metabolism (Wikipedia). Cardiolipin biosynthesis occurs mainly in the mitochondria, but there also exists an alternative synthesis route for CDP-diacylglycerol that takes place in the endoplasmic reticulum. This second route may supplement this pathway. All membrane-localized enzymes are coloured dark green in the image. First, dihydroxyacetone phosphate (or glycerone phosphate) from glycolysis is used by the cytosolic enzyme glycerol-3-phosphate dehydrogenase [NAD(+)] to synthesize sn-glycerol 3-phosphate. Second, the mitochondrial outer membrane enzyme glycerol-3-phosphate acyltransferase esterifies an acyl-group to the sn-1 position of sn-glycerol 3-phosphate to form 1-acyl-sn-glycerol 3-phosphate (lysophosphatidic acid or LPA). Third, the enzyme 1-acyl-sn-glycerol-3-phosphate acyltransferase converts LPA into phosphatidic acid (PA or 1,2-diacyl-sn-glycerol 3-phosphate) by esterifying an acyl-group to the sn-2 position of the glycerol backbone. PA is then transferred to the inner mitochondrial membrane to continue cardiolipin synthesis. Fourth, magnesium-dependent phosphatidate cytidylyltransferase catalyzes the conversion of PA into CDP-diacylglycerol. Fifth, CDP-diacylglycerol--glycerol-3-phosphate 3-phosphatidyltransferase synthesizes phosphatidylglycerophosphate (PGP). Sixth, phosphatidylglycerophosphatase and protein-tyrosine phosphatase dephosphorylates PGP to form phosphatidylglycerol (PG). Last, cardiolipin synthase catalyzes the synthesis of cardiolipin by transferring a phosphatidyl group from a second CDP-diacylglycerol to PG. It requires a divalent metal cation cofactor.

Proteins:
Glycerol-3-phosphate dehydrogenase [NAD(+)], cytoplasmic (Gpd1, P13707); Glycerol-3-phosphate dehydrogenase [NAD(+)], cytoplasmic (Gpd1, Q5DTS5); 1-Acyl-sn-glycerol-3-phosphate acyltransferase epsilon (Agpat5, Q9D1E8); 1-acyl-sn-glycerol-3-phosphate acyltransferase epsilon (Agpat5, Q8CGN6); Phosphatidate cytidylyltransferase 2 (Cds2, Q99L43); Phosphatidate cytidylyltransferase 2 (Cds2, Q6NSU1); CDP-diacylglycerol--glycerol-3-phosphate 3-phosphatidyltransferase, mitochondrial (Pgs1, Q8BHF7); CDP-diacylglycerol--glycerol-3-phosphate 3-phosphatidyltransferase, mitochondrial (Pgs1, Q8R4R7); Phosphatidylglycerophosphatase and protein-tyrosine phosphatase 1 (Ptpmt1, Q66GT5); Phosphatidylglycerophosphatase and protein-tyrosine phosphatase 1 (Ptpmt1, Q9D622); Glycerol-3-phosphate acyltransferase; Cardiolipin synthase

Genes in the diagram:
Gpam, Crls1

Metabolites:
Coenzyme A; Cytidine monophosphate; Cytidine triphosphate; Dihydroxyacetone phosphate; Glycerol 3-phosphate; Hydrogen Ion; Isododecanoyl-CoA; Lauroyl-CoA; LysoPA(12:0/0:0); NAD; NADH; PG(16:0/16:0); Phosphate; Pyrophosphate; Water

Reactions among these elements:
1. Dihydroxyacetone phosphate + NADH => Glycerol 3-phosphate + NAD; enzyme: Glycerol-3-phosphate dehydrogenase [NAD(+)], cytoplasmic (Gpd1)
2. Lauroyl-CoA + Glycerol 3-phosphate => Coenzyme A + LysoPA(12:0/0:0); enzyme: Glycerol-3-phosphate acyltransferase (Gpam), glycerol-3-phosphate acyltransferase